Inorganic Ion Transport and Metabolism in an organism or community that the file does not name
Subsystem of SRR9274663.asm1 (Gibbons-Lab/2021_microbiome_course_data), a genome-scale metabolic model of an organism or community that the file does not name. It holds 65 reactions and 51 genes.
The model file names no subsystems; reactions are grouped by the subsystem or pathway that their identifiers have in BiGG, VMH, KEGG or MetaCyc, so a group may be only a fragment of its pathway.

1. Calcium / sodium antiporter (1:1)
   Calcium [cytosol] + Sodium [periplasm] <=> Calcium [periplasm] + Sodium [cytosol]
   Genes: k141_29_77

2. Copper (Cu+2) ABC transporter (periplasm), EC 3.6.3.4
   ATP [cytosol] + Copper [cytosol] + H2O [cytosol] => ADP [cytosol] + Copper [periplasm] + H+ [cytosol] + Phosphate [cytosol]
   Genes: k141_33_22 or k141_62_18

3. 23dhbsz3  Fe III import
   2-3-dihydroxybenzoylserine trimer-Fe-III [extracellular space] + H+ [periplasm] => 2-3-dihydroxybenzoylserine trimer-Fe-III [periplasm] + H+ [cytosol]
   Genes: k141_56_38

4. 23dhbsz3 Fe III transport via ABC system periplasm
   ATP [cytosol] + 2-3-dihydroxybenzoylserine trimer-Fe-III [periplasm] + H2O [cytosol] => ADP [cytosol] + 2-3-dihydroxybenzoylserine trimer-Fe-III [cytosol] + H+ [cytosol] + Phosphate [cytosol]
   Genes: k141_111_39 and k141_56_28

5. Fe(III)-(2,3-dihydroxybenzoylserine)3 reductase via NADPH
   2 2-3-dihydroxybenzoylserine trimer-Fe-III + Nicotinamide adenine dinucleotide phosphate - reduced => 2 2-3-dihydroxybenzoylserine trimer + 2 Fe2+ + 3 H+ + Nicotinamide adenine dinucleotide phosphate  (cytosol)

6. 23DHBS polymer hydrolase
   2-3-dihydroxybenzoylserine trimer + H2O => 2-3-dihydroxybenzoylserine dimer + 2,3-dihydroxybenzoylserine + H+  (cytosol)

7. 23DHBS polymer hydrolase
   2-3-dihydroxybenzoylserine dimer + H2O => 2 2,3-dihydroxybenzoylserine + H+  (cytosol)

8. Iron (Fe+2) transport out via proton antiport (periplasm)
   Fe2+ [cytosol] + H+ [periplasm] => Fe2+ [periplasm] + H+ [cytosol]
   Genes: k141_29_54

9. Iron (II) transport via ABC system (periplasm)
   ATP [cytosol] + Fe2+ [periplasm] + H2O [cytosol] => ADP [cytosol] + Fe2+ [cytosol] + H+ [cytosol] + Phosphate [cytosol]
   Genes: k141_106_129 or k141_62_52

10. Ferroxidase, EC 1.16.3.1
   4 Fe2+ + 4 H+ + O2 => 4 Iron (Fe3+) + 2 H2O  (cytosol)
   Genes: k141_141_85

11. Iron (II) transport in via proton symport (periplasm)
   Fe2+ [periplasm] + H+ [periplasm] => Fe2+ [cytosol] + H+ [cytosol]
   Genes: k141_41_149

12. Ferroxidase, EC 1.16.3.1
   4 Fe2+ + 4 H+ + O2 => 4 Iron (Fe3+) + 2 H2O  (periplasm)

13. Iron (III) transport via ABC system (periplasm to cytoplasm), EC 3.6.3.30
   ATP [cytosol] + Iron (Fe3+) [periplasm] + H2O [cytosol] => ADP [cytosol] + Iron (Fe3+) [cytosol] + H+ [cytosol] + Phosphate [cytosol]
   Genes: k141_77_77 or (k141_41_90 and k141_77_77)

14. Iron transport from ferric-dicitrate via ABC system (periplasm)
   ATP [cytosol] + Fe(III)dicitrate [periplasm] + H2O [cytosol] => ADP [cytosol] + 2 Citrate [cytosol] + Iron (Fe3+) [cytosol] + H+ [cytosol] + Phosphate [cytosol]
   Genes: (k141_111_39 and k141_49_65) or (k141_49_66 and k141_57_21) or (k141_56_27 and k141_56_28) or (k141_49_66 and k141_56_27 and k141_56_28)

15. Fe-enterobactin transport via ABC system (periplasm), EC 3.6.3.34
   ATP [cytosol] + Fe-enterobactin [periplasm] + H2O [cytosol] => ADP [cytosol] + Fe-enterobactin [cytosol] + H+ [cytosol] + Phosphate [cytosol]
   Genes: (k141_111_39 and k141_56_28) or (k141_111_39 and k141_49_66 and k141_56_28)

16. Fe-enterobactin reduction via nadph
   2 Fe-enterobactin + Nicotinamide adenine dinucleotide phosphate - reduced => 2 Enterochelin + 2 Fe2+ + H+ + Nicotinamide adenine dinucleotide phosphate  (cytosol)

17. Enterochelin transport (secretion periplasm)
   Enterochelin [periplasm] + H+ [periplasm] => Enterochelin [extracellular space] + H+ [cytosol]

18. Hydrogen sulfide oxidation
   Hydrogen sulfide + 2 O2 => 2 H+ + Sulfate  (cytosol)
   Genes: none (spontaneous)

19. Mercury (Hg+2) ABC transporter (periplasm)
   ATP [cytosol] + H2O [cytosol] + Mercury charged 2 [cytosol] => ADP [cytosol] + H+ [cytosol] + Mercury charged 2 [periplasm] + Phosphate [cytosol]
   Genes: k141_33_22

20. Mercury (Hg+2) transport out via proton antiport (periplasm)
   H+ [periplasm] + Mercury charged 2 [cytosol] => H+ [cytosol] + Mercury charged 2 [periplasm]
   Genes: k141_29_54

21. Magnesium (+2) transport in via diffusion
   Magnesium [periplasm] => Magnesium [cytosol]
   Genes: k141_25_19

22. Magnesium (Mg+2) ABC transporter (ubtake, periplasm), EC 3.6.3.2
   ATP [cytosol] + H2O [cytosol] + Magnesium [periplasm] => ADP [cytosol] + H+ [cytosol] + Magnesium [cytosol] + Phosphate [cytosol]
   Genes: k141_61_118 or (k141_0_43 and k141_25_19)

23. Sodium proton antiporter (H:NA is 2) (periplasm)
   2 H+ [periplasm] + Sodium [cytosol] => 2 H+ [cytosol] + Sodium [periplasm]
   Genes: k141_41_154

24. Sodium transport out via proton antiport (cytoplasm to periplasm)
   H+ [periplasm] + Sodium [cytosol] => H+ [cytosol] + Sodium [periplasm]
   Genes: k141_0_5 or k141_34_19 or k141_42_103

25. Ammonia reversible transport (periplasm)
   Ammonium [periplasm] <=> Ammonium [cytosol]
   Genes: k141_23_110 (can also be spontaneous)

26. O2 transport via diffusion (periplasm)
   O2 [periplasm] <=> O2 [cytosol]
   Genes: none (spontaneous)

27. Phosphate reversible transport via symport (periplasm)
   H+ [periplasm] + Phosphate [periplasm] => H+ [cytosol] + Phosphate [cytosol]
   Genes: k141_41_55

28. Phosphate export via facillated diffusion (periplasm)
   Phosphate [cytosol] => Phosphate [periplasm]
   Genes: k141_61_121

29. Phosphate transport via ABC system (uptake, periplasm), EC 3.6.3.27
   ATP [cytosol] + H2O [cytosol] + Phosphate [periplasm] => ADP [cytosol] + H+ [cytosol] + 2 Phosphate [cytosol]
   Genes: k141_130_46 and k141_130_47 and k141_130_48

30. Salmochelin s2 Fe III import
   H+ [periplasm] + Salmochelin-S2-Fe-III [extracellular space] => H+ [cytosol] + Salmochelin-S2-Fe-III [periplasm]
   Genes: k141_61_58

31. Salmochelin s2 Fe III transport via ABC system periplasm
   ATP [cytosol] + H2O [cytosol] + Salmochelin-S2-Fe-III [periplasm] => ADP [cytosol] + H+ [cytosol] + Phosphate [cytosol] + Salmochelin-S2-Fe-III [cytosol]
   Genes: (k141_111_39 and k141_56_28) or (k141_111_39 and k141_49_66 and k141_56_28)

32. Salmochelin s2 Fe III reduction and offloading
   Flavin adenine dinucleotide reduced + 2 Salmochelin-S2-Fe-III => Flavin adenine dinucleotide oxidized + 2 Fe2+ + 4 H+ + 2 Salmochelin-S2  (cytosol)

33. Salmochelin s2 hydrolase
   H2O + Salmochelin-S2 => Salmochelin-S1 + Salmochelin-SX  (cytosol)

34. Salmochelin s1 hydrolase
   H2O + Salmochelin-S1 => 2,3-dihydroxybenzoylserine + Salmochelin-SX + H+  (cytosol)

35. Salmochelin S4 Fe III transport via ABC system periplasm
   ATP [cytosol] + H2O [cytosol] + Salmochelin-S4-Fe-III [periplasm] => ADP [cytosol] + H+ [cytosol] + Phosphate [cytosol] + Salmochelin-S4-Fe-III [cytosol]
   Genes: (k141_111_39 and k141_56_28) or (k141_111_39 and k141_49_66 and k141_56_28)

36. Salmochelin S4 Fe III reduction Fe III unloading
   Reduced FMN + 2 Salmochelin-S4-Fe-III => 2 Fe2+ + FMN C17H19N4O9P + 4 H+ + 2 Salmochelin-S4  (cytosol)

37. Salmochelin S4 transport secretion periplasm
   H+ [periplasm] + Salmochelin-S4 [periplasm] => H+ [cytosol] + Salmochelin-S4 [extracellular space]

38. Selenite transport via diffusion, cytosol
   Selenite [extracellular space] <=> Selenite [cytosol]

39. Selenatenate transport via ABC system (periplasm)
   ATP [cytosol] + H2O [cytosol] + Selenate [periplasm] => ADP [cytosol] + H+ [cytosol] + Phosphate [cytosol] + Selenate [cytosol]
   Genes: k141_33_167 or k141_5_186 or k141_77_77

40. SELt
   Selenate [extracellular space] <=> Selenate [cytosol]

41. Selenate transport via proton symport (periplasm)
   2 H+ [periplasm] + Selenate [periplasm] => 2 H+ [cytosol] + Selenate [cytosol]
   Genes: k141_33_167

42. Selenite ABC transporter (periplasm)
   ATP [cytosol] + H2O [cytosol] + Selenite [periplasm] => ADP [cytosol] + H+ [cytosol] + Phosphate [cytosol] + Selenite [cytosol]
   Genes: k141_33_167

43. Selenite transport via proton symport (periplasm)
   H+ [periplasm] + Selenite [periplasm] => H+ [cytosol] + Selenite [cytosol]
   Genes: k141_33_167

44. Sulfate transport in via proton symport (periplasm to cytoplasm)
   H+ [periplasm] + Sulfate [periplasm] => H+ [cytosol] + Sulfate [cytosol]
   Genes: k141_38_22

45. Sulfate transport via ABC system (periplasm), EC 3.6.3.25
   ATP [cytosol] + H2O [cytosol] + Sulfate [periplasm] => ADP [cytosol] + H+ [cytosol] + Phosphate [cytosol] + Sulfate [cytosol]
   Genes: k141_130_47 or k141_33_167 or k141_41_87 or k141_5_186

46. Thiosulfate transport via ABC system (periplasm), EC 3.6.3.25
   ATP [cytosol] + H2O [cytosol] + Thiosulfate [periplasm] => ADP [cytosol] + H+ [cytosol] + Phosphate [cytosol] + Thiosulfate [cytosol]
   Genes: k141_33_167 or k141_5_186

47. Cadmium (Cd+2) ABC transporter (periplasm), EC 3.6.3.3, 3.6.3.46
   ATP [cytosol] + Cadmium [cytosol] + H2O [cytosol] => ADP [cytosol] + Cadmium [periplasm] + H+ [cytosol] + Phosphate [cytosol]
   Genes: k141_33_22

48. Cadmium (+2) transport in via permease (no H+)
   Cadmium [periplasm] => Cadmium [cytosol]

49. Cadmium (Cd+2) transport out via proton antiport (periplasm)
   Cadmium [cytosol] + H+ [periplasm] => Cadmium [periplasm] + H+ [cytosol]
   Genes: k141_29_54

50. Chloride transport out via proton antiport (2:1) (periplasm)
   2 Chloride [cytosol] + H+ [periplasm] => 2 Chloride [periplasm] + H+ [cytosol]
   Genes: k141_111_32 or k141_5_37

51. Chloride ion transport in via diffusion (periplasm)
   Chloride [periplasm] => Chloride [cytosol]

52. Cobalt (Co+2) ABC transporter (periplasm)
   ATP [cytosol] + Co2+ [cytosol] + H2O [cytosol] => ADP [cytosol] + Co2+ [periplasm] + H+ [cytosol] + Phosphate [cytosol]
   Genes: k141_33_22 or k141_77_77

53. Cobalt II transport via ABC system periplasm I
   ATP [cytosol] + Co2+ [periplasm] + H2O [cytosol] => ADP [cytosol] + Co2+ [cytosol] + H+ [cytosol] + Phosphate [cytosol]
   Genes: k141_41_114 or k141_73_39 or k141_77_77

54. Cobalt (Co+2) transport out via proton antiport (periplasm)
   Co2+ [cytosol] + H+ [periplasm] => Co2+ [periplasm] + H+ [cytosol]
   Genes: k141_29_54

55. Potassium ABC transporter (periplasm), EC 3.6.3.10, 3.6.3.12
   ATP [cytosol] + H2O [cytosol] + Potassium [periplasm] => ADP [cytosol] + H+ [cytosol] + Potassium [cytosol] + Phosphate [cytosol]
   Genes: (k141_8_10 and k141_8_11) or (k141_8_10 and k141_8_11 and k141_8_9) or (k141_8_10 and k141_8_11 and k141_8_7 and k141_8_9)

56. Potassium transport out via proton antiport (periplasm)
   H+ [periplasm] + Potassium [cytosol] => H+ [cytosol] + Potassium [periplasm]
   Genes: k141_104_75 or k141_123_36 or k141_23_56 or k141_34_19 or k141_42_103

57. Potassium transport in via proton symport (periplasm)
   H+ [periplasm] + Potassium [periplasm] => H+ [cytosol] + Potassium [cytosol]
   Genes: k141_104_66 or k141_111_29 or (k141_104_65 and k141_104_66)

58. Manganese (Mn+2) transport out via proton antiport (periplasm)
   H+ [periplasm] + Manganese [cytosol] => H+ [cytosol] + Manganese [periplasm]
   Genes: k141_29_54

59. Manganese Mn2 transport via ABC system periplasm, EC 3.6.3.35
   ATP [cytosol] + H2O [cytosol] + Manganese [periplasm] => ADP [cytosol] + H+ [cytosol] + Manganese [cytosol] + Phosphate [cytosol]
   Genes: k141_29_42 or k141_49_65 or k141_57_21 or k141_62_52

60. Nickle (Ni+2) ABC transporter (periplasm), EC 3.6.3.24
   ATP [cytosol] + H2O [cytosol] + Nickel [cytosol] => ADP [cytosol] + H+ [cytosol] + Nickel [periplasm] + Phosphate [cytosol]
   Genes: k141_33_22

61. Nickel transport via ABC system (uptake, periplasm), EC 3.6.3.24
   ATP [cytosol] + H2O [cytosol] + Nickel [periplasm] => ADP [cytosol] + H+ [cytosol] + Nickel [cytosol] + Phosphate [cytosol]
   Genes: k141_77_77

62. Nickle (Ni+2) transport out via proton antiport (periplasm)
   H+ [periplasm] + Nickel [cytosol] => H+ [cytosol] + Nickel [periplasm]
   Genes: k141_29_54

63. Zinc (Zn+2) ABC transporter, efflux (periplasm), EC 3.6.3.5
   ATP [cytosol] + H2O [cytosol] + Zinc [cytosol] => ADP [cytosol] + H+ [cytosol] + Phosphate [cytosol] + Zinc [periplasm]
   Genes: k141_33_22

64. Zinc (Zn+2) transport via ABC system (periplasm), EC 3.6.3.5
   ATP [cytosol] + H2O [cytosol] + Zinc [periplasm] => ADP [cytosol] + H+ [cytosol] + Phosphate [cytosol] + Zinc [cytosol]
   Genes: k141_29_42 or k141_57_21 or (k141_29_42 and k141_62_52) or (k141_29_42 and k141_29_43 and k141_62_52)

65. Zinc (Zn+2) transport out via proton antiport (periplasm)
   H+ [periplasm] + Zinc [cytosol] => H+ [cytosol] + Zinc [periplasm]
   Genes: k141_29_54

Genes: k141_29_77, k141_33_22, k141_29_54, k141_111_32, k141_5_37, k141_77_77, k141_62_18, k141_41_114, k141_73_39, k141_111_39, k141_56_28, k141_56_38, k141_106_129, k141_62_52, k141_41_149, k141_49_65, k141_49_66, k141_57_21, k141_56_27, k141_41_90, k141_141_85, k141_8_10, k141_8_11, k141_8_9, k141_8_7, k141_104_66, k141_111_29, k141_104_65, k141_104_75, k141_123_36, k141_23_56, k141_34_19, k141_42_103, k141_25_19, k141_61_118, k141_0_43, k141_29_42, k141_41_154, k141_0_5, k141_23_110, k141_41_55, k141_61_121, k141_130_46, k141_130_47, k141_130_48, k141_61_58, k141_33_167, k141_5_186, k141_38_22, k141_41_87, k141_29_43